Ubiquinone and other terpenoid-quinone biosynthesis in Helicobacter pylori UM037
Subsystem of 1321939.6 (emmamglass/PATHGENN), a genome-scale metabolic model of Helicobacter pylori UM037. It holds 19 reactions and 15 genes.
The model file names no subsystems; reactions are grouped by the subsystem or pathway that their identifiers have in BiGG, VMH, KEGG or MetaCyc, so a group may be only a fragment of its pathway.
The model names genes by KEGG entries, such as fgo:C4N16_03525. These are probably homologs, not this organism's own genes.

reaction | equation | compartment | EC | gene rule | PMID
rxn15783_c: R08774 | 2-Polyprenyl-6-methoxy-1,4-benzoquinone + S-Adenosyl-L-methionine <-> 2-Polyprenyl-3-methyl-6-methoxy-1,4-benzoquinone + S-Adenosyl-homocysteine + H+ | cytosol | 2.1.1.201 | fgo:C4N16_03525 or hpyi:K750_00900 | -
rxn06831_c: S-Adenosyl-L-Methione:Demethylmenaquinone Methyltransferase | 2dmmq7 + S-Adenosyl-L-methionine <-> mql7 + S-Adenosyl-homocysteine + H+ | cytosol | 2.1.1.163 | fgo:C4N16_03525 or hpyi:K750_00900 | -
rxn16584_c: S-adenosyl-L-methione:demethylmenaquinol methyltransferase | Demethylmenaquinol + S-Adenosyl-L-methionine <-> Menaquinol + S-Adenosyl-homocysteine + H+ | cytosol | 2.1.1.163 | fgo:C4N16_03525 or hpyi:K750_00900 | -
rxn32357_c: R05614 | 2-Octaprenyl-3-methyl-5-hydroxy-6-methoxy-1,4-benzoquinone + S-Adenosyl-L-methionine <-> Ubiquinone-8 + S-Adenosyl-homocysteine + 3 H+ | cytosol | 2.1.1.64 | cbaa:SRAA_1433 | -
rxn03395_c: S-Adenosyl-L-Methionine:3-(All-Trans-Octaprenyl)Benzene-1,2-Diol 2-O-Methyltransferase | 2-Octaprenyl-6-hydroxyphenol + S-Adenosyl-L-methionine <-> 2-Octaprenyl-6-methoxyphenol + S-Adenosyl-homocysteine + H+ | cytosol | 2.1.1.222 | cbaa:SRAA_1433 | -
rxn33220_c: S-Adenosyl-L-Methionine:3-Polyprenylcatechol 1-O-Methyltransferase; | 3-Polyprenylcatechol + S-Adenosyl-L-methionine <-> 2-Polyprenyl-6-methoxyphenol + S-Adenosyl-homocysteine + H+ | cytosol | 2.1.1.-, 2.1.1.222 | cbaa:SRAA_1433 | -
rxn15785_c: R08781 | 2-Polyprenyl-3-methyl-5-hydroxy-6-methoxy-1,4-benzoquinone + S-Adenosyl-L-methionine <-> Q + S-Adenosyl-homocysteine | cytosol | 2.1.1.114, 2.1.1.64 | cbaa:SRAA_1433 | -
rxn11156_c: Nadh:Menaquinone Oxidoreductase | NADH + H+ + mql7 <-> NAD + Menaquinol | cytosol | 1.6.5.2 | meth:MBMB1_1731 | -
rxn03397_c | 2-Octaprenyl-6-methoxy-1,4-benzoquinone + S-Adenosyl-L-methionine -> 2-Octaprenyl-3-methyl-6-methoxy-1,4-benzoquinone + S-Adenosyl-homocysteine + H+ | cytosol | 2.1.1.201 | fgo:C4N16_03525 or hpyi:K750_00900 | -
rxn04674_c: rxn04674 | Demethylphylloquinone + S-Adenosyl-L-methionine -> Vitamin K1 + S-Adenosyl-homocysteine + H+ | cytosol | 2.1.1.163 | fgo:C4N16_03525 or hpyi:K750_00900 | -
rxn33766_c: 4-hydroxy-3-polyprenylbenzoate carboxy-lyase | 2-Polyprenylphenol + CO2 <-> H+ + 4-Hydroxy-3-polyprenylbenzoate | cytosol | 4.1.1.- | hpyi:K750_06865 or hpa:HPAG1_1437 or hpyi:K750_09015 | -
rxn11643_c: Polyisopentenylpyrolinate:4-hydroxybenzoate nonaprenyltransferase | Polyprenyl diphosphate + 4-Hydroxybenzoate <-> 4-Hydroxy-3-polyprenylbenzoate + PPi + H+ | cytosol | 2.5.1.-, 2.5.1.39 | hpyi:K750_08930 or hpj:jhp_1278 or hey:MWE_0055 | -
rxn15754_c: R08588 | Dehypoxanthine futalosine -> Cyclic de-hypoxanthine futalosine + 2 H+ | cytosol | 1.21.-.- | saf:SULAZ_1656 or hpyi:K750_05595 | -
rxn37937_c: Tyrosine Transaminase | L-Tyrosine + 2-Oxoglutarate <-> p-hydroxyphenylpyruvate + L-Glutamate | cytosol | 2.6.1.1, 2.6.1.5, 2.6.1.57 | hpyi:K750_05660 | -
rxn00965_c: 4-Hydroxybenzoyl-CoA hydrolase | 4-Hydroxybenzoyl-CoA + H2O -> CoA + H+ + 4-Hydroxybenzoate | cytosol | 3.1.2.23 | ebh:BSEPE_1076 | -
rxn03893_c: All-Trans-Octaprenyl-Diphosphate:4-Hydroxybenzoate 3-Octaprenyltransferase | 4-Hydroxybenzoate + Farnesylfarnesylgeraniol -> 3-Octaprenyl-4-hydroxybenzoate + PPi + H+ | cytosol | 2.5.1.-, 2.5.1.39 | hpyi:K750_08930 or hpj:jhp_1278 or hey:MWE_0055 | -
rxn00966_c: chorismate pyruvate-lyase (4-hydroxybenzoate-forming) | Pyruvate + 4-Hydroxybenzoate -> Chorismate | cytosol | 4.1.3.40 | - | -
rxn23800_c: RXN-2562 | delta-Tocopherol + S-Adenosyl-L-methionine -> beta-Tocopherol + S-Adenosyl-homocysteine + H+ | cytosol | 2.1.1.95 | moc:BB934_00915 | -
rxn27334_c: S-adenosyl-L-methionine:gamma-tocopherol 5-O-methyltransferase | gamma-Tocopherol + S-Adenosyl-L-methionine -> Vitamin E + S-Adenosyl-homocysteine + H+ | cytosol | 2.1.1.95 | moc:BB934_00915 | -